Lactobacillus paralimentarius DSM 13961 = JCM 10707 (Tjmoutinho/Lactobacillus): Transport
Organism: Companilactobacillus paralimentarius
105 reactions and 136 genes.
The model file names no subsystems; reactions are grouped by the subsystem or pathway that their identifiers have in BiGG, VMH, KEGG or MetaCyc, so a group may be only a fragment of its pathway.

reaction | equation | compartment | EC | gene rule | PMID
hydrogenase (ubiquinone-8: 2 protons) | 2 H+ [cytosol] + H2 [cytosol] + Ubiquinone-8 [cytosol] → 2 H+ [extracellular] + Ubiquinol-8 [cytosol] | several | 1.18.99.1 | 1423765_._3_._peg_._1215 | -
L-methionine R-oxide transport via ABC system | H2O [cytosol] + ATP [cytosol] + L-methionine R-oxide [extracellular] → ADP [cytosol] + Phosphate [cytosol] + H+ [cytosol] + L-methionine R-oxide [cytosol] | several | - | (1423765_._3_._peg_._1939 or 1423765_._3_._peg_._1943) and 1423765_._3_._peg_._1940 | -
Lead (Pb+2) ABC transporter | H2O [cytosol] + ATP [cytosol] + Pb [cytosol] → ADP [cytosol] + Phosphate [cytosol] + H+ [cytosol] + Pb [extracellular] | several | - | 1423765_._3_._peg_._1085 or 1423765_._3_._peg_._1644 or 1423765_._3_._peg_._2694 or 1423765_._3_._peg_._365 | -
oligopeptide-transporting ATPase | H2O [cytosol] + ATP [cytosol] + L-alanylglycine [extracellular] → ADP [cytosol] + Phosphate [cytosol] + H+ [cytosol] + L-alanylglycine [cytosol] | several | 3.6.3.23, 3.A.1.5.- | (1423765_._3_._peg_._1473 or 1423765_._3_._peg_._1474 or 1423765_._3_._peg_._2270) or (1423765_._3_._peg_._1476 or 1423765_._3_._peg_._2272) or (1423765_._3_._peg_._1475 or 1423765_._3_._peg_._2269) or (1423765_._3_._peg_._1478 or 1423765_._3_._peg_._2273) | -
Dipeptide transport via ABC system (ala-thr) | H2O [cytosol] + ATP [cytosol] + ala-L-Thr-L [extracellular] → ADP [cytosol] + Phosphate [cytosol] + H+ [cytosol] + ala-L-Thr-L [cytosol] | several | 3.A.1.5.- | (1423765_._3_._peg_._1473 or 1423765_._3_._peg_._1474 or 1423765_._3_._peg_._2270) or (1423765_._3_._peg_._1476 or 1423765_._3_._peg_._2272) or (1423765_._3_._peg_._1475 or 1423765_._3_._peg_._2269) or (1423765_._3_._peg_._1478 or 1423765_._3_._peg_._2273) | -
Dipeptide transport via ABC system (ala-glu) | H2O [cytosol] + ATP [cytosol] + ala-L-glu-L [extracellular] → ADP [cytosol] + Phosphate [cytosol] + H+ [cytosol] + ala-L-glu-L [cytosol] | several | 3.A.1.5.- | (1423765_._3_._peg_._1473 or 1423765_._3_._peg_._1474 or 1423765_._3_._peg_._2270) or (1423765_._3_._peg_._1476 or 1423765_._3_._peg_._2272) or (1423765_._3_._peg_._1475 or 1423765_._3_._peg_._2269) or (1423765_._3_._peg_._1478 or 1423765_._3_._peg_._2273) | -
salicin transport via PEP:Pyr PTS | Phosphoenolpyruvate [cytosol] + Salicin [extracellular] ⇌ Pyruvate [cytosol] + Salicin-6P [cytosol] | several | - | (1423765_._3_._peg_._1359 or 1423765_._3_._peg_._1903 or 1423765_._3_._peg_._2252 or 1423765_._3_._peg_._2659 or 1423765_._3_._peg_._2661 or 1423765_._3_._peg_._482 or 1423765_._3_._peg_._553 or 1423765_._3_._peg_._77 or 1423765_._3_._peg_._78) and (1423765_._3_._peg_._1359 or 1423765_._3_._peg_._1903 or 1423765_._3_._peg_._2252 or 1423765_._3_._peg_._2659 or 1423765_._3_._peg_._2661 or 1423765_._3_._peg_._482 or 1423765_._3_._peg_._553 or 1423765_._3_._peg_._77 or 1423765_._3_._peg_._78) and (1423765_._3_._peg_._1359 or 1423765_._3_._peg_._1903 or 1423765_._3_._peg_._2252 or 1423765_._3_._peg_._2659 or 1423765_._3_._peg_._2661 or 1423765_._3_._peg_._482 or 1423765_._3_._peg_._553 or 1423765_._3_._peg_._77 or 1423765_._3_._peg_._78) and 1423765_._3_._peg_._1634 | -
D-glucosamine transport via PEP:Pyr PTS | Phosphoenolpyruvate [cytosol] + GLUM [extracellular] ⇌ Pyruvate [cytosol] + D-Glucosamine phosphate [cytosol] | several | - | 1423765_._3_._peg_._1634 | -
D-fructose transport via PEP:Pyr PTS | Phosphoenolpyruvate [cytosol] + D-Fructose [extracellular] ⇌ Pyruvate [cytosol] + D-fructose-1-phosphate [cytosol] | several | - | (1423765_._3_._peg_._1099 or 1423765_._3_._peg_._646 or 1423765_._3_._peg_._647) and (1423765_._3_._peg_._1099 or 1423765_._3_._peg_._646 or 1423765_._3_._peg_._647) and (1423765_._3_._peg_._646 or 1423765_._3_._peg_._647) and 1423765_._3_._peg_._1634 | -
mannitol transport via PEP:Pyr PTS | Phosphoenolpyruvate [cytosol] + D-Mannitol [extracellular] ⇌ Pyruvate [cytosol] + D-mannitol-1-phosphate [cytosol] | several | - | 1423765_._3_._peg_._1634 | -
maltose transport via PEP:Pyr PTS | Phosphoenolpyruvate [cytosol] + Maltose [extracellular] ⇌ Pyruvate [cytosol] + maltose-6-phosphate [cytosol] | several | - | (1423765_._3_._peg_._1396 or 1423765_._3_._peg_._2595) and (1423765_._3_._peg_._1396 or 1423765_._3_._peg_._2595) and 1423765_._3_._peg_._1634 | -
sucrose transport via PEP:Pyr PTS | Phosphoenolpyruvate [cytosol] + Sucrose [extracellular] ⇌ Pyruvate [cytosol] + 6-Phosphosucrose [cytosol] | several | - | (1423765_._3_._peg_._1862 or 1423765_._3_._peg_._2205 or 1423765_._3_._peg_._483) and (1423765_._3_._peg_._1862 or 1423765_._3_._peg_._2205 or 1423765_._3_._peg_._483) and 1423765_._3_._peg_._1634 | -
Galactitol transport via PEP:Pyr PTS | Phosphoenolpyruvate [cytosol] + Dulcose [extracellular] ⇌ Pyruvate [cytosol] + Galactitol 1-phosphate [cytosol] | several | - | (1423765_._3_._peg_._1126 or 1423765_._3_._peg_._473) and (1423765_._3_._peg_._2863 or 1423765_._3_._peg_._472) and 1423765_._3_._peg_._1634 and 1423765_._3_._peg_._2862 | -
N-Acetyl-D-glucosamine transport via PEP:Pyr PTS | Phosphoenolpyruvate [cytosol] + N-Acetyl-D-glucosamine [extracellular] ⇌ Pyruvate [cytosol] + N-Acetyl-D-glucosamine 6-phosphate [cytosol] | several | - | 1423765_._3_._peg_._1634 and 1423765_._3_._peg_._912 and 1423765_._3_._peg_._912 | -
arbutin transport via PEP:Pyr PTS | Phosphoenolpyruvate [cytosol] + Ursin [extracellular] ⇌ Pyruvate [cytosol] + Arbutin-6P [cytosol] | several | - | (1423765_._3_._peg_._1359 or 1423765_._3_._peg_._1903 or 1423765_._3_._peg_._2252 or 1423765_._3_._peg_._2659 or 1423765_._3_._peg_._2661 or 1423765_._3_._peg_._482 or 1423765_._3_._peg_._553 or 1423765_._3_._peg_._77 or 1423765_._3_._peg_._78) and (1423765_._3_._peg_._1359 or 1423765_._3_._peg_._1903 or 1423765_._3_._peg_._2252 or 1423765_._3_._peg_._2659 or 1423765_._3_._peg_._2661 or 1423765_._3_._peg_._482 or 1423765_._3_._peg_._553 or 1423765_._3_._peg_._77 or 1423765_._3_._peg_._78) and (1423765_._3_._peg_._1359 or 1423765_._3_._peg_._1903 or 1423765_._3_._peg_._2252 or 1423765_._3_._peg_._2659 or 1423765_._3_._peg_._2661 or 1423765_._3_._peg_._482 or 1423765_._3_._peg_._553 or 1423765_._3_._peg_._77 or 1423765_._3_._peg_._78) and 1423765_._3_._peg_._1634 | -
D-sorbitol transport via PEP:Pyr PTS | Phosphoenolpyruvate [cytosol] + Sorbitol [extracellular] ⇌ Pyruvate [cytosol] + Sorbitol 6-phosphate [cytosol] | several | - | 1423765_._3_._peg_._1634 | -
D-mannose transport via PEP:Pyr PTS | Phosphoenolpyruvate [cytosol] + D-Mannose [extracellular] ⇌ Pyruvate [cytosol] + D-mannose-6-phosphate [cytosol] | several | - | (1423765_._3_._peg_._1896 or 1423765_._3_._peg_._2351 or 1423765_._3_._peg_._2355 or 1423765_._3_._peg_._920) or ((1423765_._3_._peg_._1897 or 1423765_._3_._peg_._919) and (1423765_._3_._peg_._2591 or 1423765_._3_._peg_._918) and 1423765_._3_._peg_._1634 and 1423765_._3_._peg_._918) | -
D-glucose transport via PEP:Pyr PTS | D-Glucose [extracellular] + Phosphoenolpyruvate [cytosol] ⇌ Pyruvate [cytosol] + D-glucose-6-phosphate [cytosol] | several | - | 1423765_._3_._peg_._2658 or (1423765_._3_._peg_._1634 and 1423765_._3_._peg_._2658) or ((1423765_._3_._peg_._1396 or 1423765_._3_._peg_._2595) and (1423765_._3_._peg_._1396 or 1423765_._3_._peg_._2595)) | -
trehalose transport via PEP:Pyr PTS | Phosphoenolpyruvate [cytosol] + TRHL [extracellular] ⇌ Pyruvate [cytosol] + Trehalose 6-phosphate [cytosol] | several | - | (1423765_._3_._peg_._1093 or 1423765_._3_._peg_._1352 or 1423765_._3_._peg_._2774 or 1423765_._3_._peg_._460) and (1423765_._3_._peg_._1093 or 1423765_._3_._peg_._1352 or 1423765_._3_._peg_._2774 or 1423765_._3_._peg_._460) and 1423765_._3_._peg_._1634 | -
cellobiose transport via PEP:Pyr PTS | Phosphoenolpyruvate [cytosol] + CELB [extracellular] ⇌ Pyruvate [cytosol] + cellobiose 6-phoshate [cytosol] | several | - | ((1423765_._3_._peg_._1046 or 1423765_._3_._peg_._1112 or 1423765_._3_._peg_._1134 or 1423765_._3_._peg_._1322 or 1423765_._3_._peg_._1347 or 1423765_._3_._peg_._1426 or 1423765_._3_._peg_._1527 or 1423765_._3_._peg_._1586 or 1423765_._3_._peg_._1597 or 1423765_._3_._peg_._1615 or 1423765_._3_._peg_._2215 or 1423765_._3_._peg_._2249 or 1423765_._3_._peg_._2250 or 1423765_._3_._peg_._2255 or 1423765_._3_._peg_._2257 or 1423765_._3_._peg_._2260 or 1423765_._3_._peg_._25 or 1423765_._3_._peg_._2612 or 1423765_._3_._peg_._2763 or 1423765_._3_._peg_._416 or 1423765_._3_._peg_._666 or 1423765_._3_._peg_._688 or 1423765_._3_._peg_._700) and (1423765_._3_._peg_._1587 or 1423765_._3_._peg_._704)) or (1423765_._3_._peg_._1584 or 1423765_._3_._peg_._667 or 1423765_._3_._peg_._705) | -
Cadmium-translocating P-type ATPase | H2O [cytosol] + ATP [cytosol] + Cd2+ [cytosol] → ADP [cytosol] + Phosphate [cytosol] + H+ [cytosol] + Cd2+ [extracellular] | several | 3.6.3.3, 3.6.3.46, 3.A.3.-.- | 1423765_._3_._peg_._1085 or 1423765_._3_._peg_._1644 or 1423765_._3_._peg_._2694 or 1423765_._3_._peg_._365 | -
ATP phosphohydrolase (glycerol-3-phosphate-importing) | H2O [cytosol] + ATP [cytosol] + Glycerol-3-phosphate [extracellular] → ADP [cytosol] + Phosphate [cytosol] + H+ [cytosol] + Glycerol-3-phosphate [cytosol] | several | 3.6.3.20, 7.6.2.j | 1423765_._3_._peg_._2304 or 1423765_._3_._peg_._2307 or 1423765_._3_._peg_._2305 | -
H2Ot5 | H2O [cytosol] → H2O [extracellular] | several | - | - | -
Na+/glutamate symport | L-Glutamate [extracellular] + Na+ [extracellular] ⇌ L-Glutamate [cytosol] + Na+ [cytosol] | several | - | 1423765_._3_._peg_._982 or 1423765_._3_._peg_._983 | -
L-arabinose transport via proton symport | H+ [extracellular] + L-Arabinose [extracellular] ⇌ H+ [cytosol] + L-Arabinose [cytosol] | several | - | 1423765_._3_._peg_._1551 | -
oligopeptide-transporting ATPase | H2O [cytosol] + ATP [cytosol] + Cys-Gly [extracellular] → ADP [cytosol] + Phosphate [cytosol] + H+ [cytosol] + Cys-Gly [cytosol] | several | 3.6.3.23, 3.A.1.5.- | (1423765_._3_._peg_._1473 or 1423765_._3_._peg_._1474 or 1423765_._3_._peg_._2270) or (1423765_._3_._peg_._1476 or 1423765_._3_._peg_._2272) or (1423765_._3_._peg_._1475 or 1423765_._3_._peg_._2269) or (1423765_._3_._peg_._1478 or 1423765_._3_._peg_._2273) | -
D-gluconate transport via proton symport, reversible | H+ [extracellular] + GLCN [extracellular] ⇌ H+ [cytosol] + GLCN [cytosol] | several | - | 1423765_._3_._peg_._2755 or 1423765_._3_._peg_._2769 | -
Ammonia transport via diffusion | NH3 [extracellular] ⇌ NH3 [cytosol] | several | - | 1423765_._3_._peg_._1233 or 1423765_._3_._peg_._1234 | -
arginine/ornithine antiporter | L-Arginine [extracellular] + Ornithine [cytosol] ⇌ L-Arginine [cytosol] + Ornithine [extracellular] | several | - | 1423765_._3_._peg_._2380 | -
hexanesulfonate transport via ABC system | H2O [cytosol] + ATP [cytosol] + hexanesulfonate [extracellular] → ADP [cytosol] + Phosphate [cytosol] + H+ [cytosol] + hexanesulfonate [cytosol] | several | - | 1423765_._3_._peg_._2244 | -
oligopeptide-transporting ATPase | H2O [cytosol] + ATP [cytosol] + Gly-Met [extracellular] → ADP [cytosol] + Phosphate [cytosol] + H+ [cytosol] + Gly-Met [cytosol] | several | 3.6.3.23, 3.A.1.5.- | (1423765_._3_._peg_._1473 or 1423765_._3_._peg_._1474 or 1423765_._3_._peg_._2270) or (1423765_._3_._peg_._1476 or 1423765_._3_._peg_._2272) or (1423765_._3_._peg_._1475 or 1423765_._3_._peg_._2269) or (1423765_._3_._peg_._1478 or 1423765_._3_._peg_._2273) | -
phosphate-transporting ATPase | H2O [cytosol] + ATP [cytosol] + Phosphate [extracellular] ⇌ ADP [cytosol] + 2 Phosphate [cytosol] + H+ [cytosol] | several | 3.6.3.27, 3.A.1.7.-, 7.3.2.1 | (1423765_._3_._peg_._1692 or 1423765_._3_._peg_._909) and (1423765_._3_._peg_._1693 or 1423765_._3_._peg_._908) and (1423765_._3_._peg_._1694 or 1423765_._3_._peg_._907) and (1423765_._3_._peg_._1695 or 1423765_._3_._peg_._1696 or 1423765_._3_._peg_._906) | -
nonpolar-amino-acid-transporting ATPase | H2O [cytosol] + ATP [cytosol] + L-Methionine [extracellular] → ADP [cytosol] + Phosphate [cytosol] + L-Methionine [cytosol] + H+ [cytosol] | several | 3.6.3.22 | (1423765_._3_._peg_._1939 or 1423765_._3_._peg_._1943) and 1423765_._3_._peg_._1940 | -
cytochrome oxidase bo3 (ubiquinol-8: 2.5 protons) | 0.5 O2 [cytosol] + 2.5 H+ [cytosol] + Ubiquinol-8 [cytosol] → H2O [cytosol] + 2.5 H+ [extracellular] + Ubiquinone-8 [cytosol] | several | - | 1423765_._3_._peg_._1215 and 1423765_._3_._peg_._1216 | -
zinc transport via ABC system | H2O [cytosol] + ATP [cytosol] + Zn2+ [extracellular] → ADP [cytosol] + Phosphate [cytosol] + Zn2+ [cytosol] + H+ [cytosol] | several | 3.A.1.15.-, 7.2.2.s | 1423765_._3_._peg_._1182 or 1423765_._3_._peg_._2230 | -
oligopeptide-transporting ATPase | H2O [cytosol] + ATP [cytosol] + ala-L-asp-L [extracellular] → ADP [cytosol] + Phosphate [cytosol] + H+ [cytosol] + ala-L-asp-L [cytosol] | several | 3.6.3.23, 3.A.1.5.- | (1423765_._3_._peg_._1473 or 1423765_._3_._peg_._1474 or 1423765_._3_._peg_._2270) or (1423765_._3_._peg_._1476 or 1423765_._3_._peg_._2272) or (1423765_._3_._peg_._1475 or 1423765_._3_._peg_._2269) or (1423765_._3_._peg_._1478 or 1423765_._3_._peg_._2273) | -
NADH dehydrogenase (demethylmenaquinone-8 & 2.8 protons) | NADH [cytosol] + 3.8 H+ [cytosol] + 2-Demethylmenaquinone 8 [cytosol] ⇌ NAD [cytosol] + 2.8 H+ [extracellular] + 2-Demethylmenaquinol 8 [cytosol] | several | 1.6.5.3 | 1423765_._3_._peg_._1070 | -
ethanesulfonate transport via ABC system | H2O [cytosol] + ATP [cytosol] + ethanesulfonate [extracellular] → ADP [cytosol] + Phosphate [cytosol] + H+ [cytosol] + ethanesulfonate [cytosol] | several | - | 1423765_._3_._peg_._2244 | -
ATP phosphohydrolase (taurine-importing) | H2O [cytosol] + ATP [cytosol] + Taurine [extracellular] → ADP [cytosol] + Phosphate [cytosol] + H+ [cytosol] + Taurine [cytosol] | several | 3.6.3.36, 3.A.1.17.- | 1423765_._3_._peg_._2244 | -
Gly-Phe ABC transporters | H2O [cytosol] + ATP [cytosol] + Gly-Phe [extracellular] → ADP [cytosol] + Phosphate [cytosol] + H+ [cytosol] + Gly-Phe [cytosol] | several | 3.A.1.5.- | (1423765_._3_._peg_._1473 or 1423765_._3_._peg_._1474 or 1423765_._3_._peg_._2270) or (1423765_._3_._peg_._1476 or 1423765_._3_._peg_._2272) or (1423765_._3_._peg_._1475 or 1423765_._3_._peg_._2269) or (1423765_._3_._peg_._1478 or 1423765_._3_._peg_._2273) | -
D-xylose transport in via proton symport | H+ [extracellular] + Xylose [extracellular] ⇌ H+ [cytosol] + Xylose [cytosol] | several | - | 1423765_._3_._peg_._1551 or (1423765_._3_._peg_._1469 or 1423765_._3_._peg_._1887 or 1423765_._3_._peg_._1888) | -
D-methionine transport via ABC system | H2O [cytosol] + ATP [cytosol] + D-Methionine [extracellular] → ADP [cytosol] + Phosphate [cytosol] + H+ [cytosol] + D-Methionine [cytosol] | several | 7.4.2.j | (1423765_._3_._peg_._1939 or 1423765_._3_._peg_._1943) and 1423765_._3_._peg_._1940 | -
Butyro-betaine ABC transport | H2O [cytosol] + ATP [cytosol] + Butyro-betaine [extracellular] → ADP [cytosol] + Phosphate [cytosol] + H+ [cytosol] + Butyro-betaine [cytosol] | several | - | (1423765_._3_._peg_._1442 or 1423765_._3_._peg_._2635) and (1423765_._3_._peg_._1443 or 1423765_._3_._peg_._2635) and 1423765_._3_._peg_._2634 | -
Gly-Cys ABC transporters | H2O [cytosol] + ATP [cytosol] + Gly-Cys [extracellular] → ADP [cytosol] + Phosphate [cytosol] + H+ [cytosol] + Gly-Cys [cytosol] | several | 3.A.1.5.- | (1423765_._3_._peg_._1473 or 1423765_._3_._peg_._1474 or 1423765_._3_._peg_._2270) or (1423765_._3_._peg_._1476 or 1423765_._3_._peg_._2272) or (1423765_._3_._peg_._1475 or 1423765_._3_._peg_._2269) or (1423765_._3_._peg_._1478 or 1423765_._3_._peg_._2273) | -
Xanthine ion-coupled transport | H+ [extracellular] + XAN [extracellular] ⇌ H+ [cytosol] + XAN [cytosol] | several | 2.A.40.-.- | 1423765_._3_._peg_._1030 or 1423765_._3_._peg_._694 | -
NADH dehydrogenase (ubiquinone-8 & 3.5 protons) | NADH [cytosol] + 4.5 H+ [cytosol] + Ubiquinone-8 [cytosol] ⇌ NAD [cytosol] + 3.5 H+ [extracellular] + Ubiquinol-8 [cytosol] | several | 1.6.5.3 | 1423765_._3_._peg_._1070 | -
oligopeptide-transporting ATPase | H2O [cytosol] + ATP [cytosol] + Gly-Gln [extracellular] → ADP [cytosol] + Phosphate [cytosol] + H+ [cytosol] + Gly-Gln [cytosol] | several | 3.6.3.23, 3.A.1.5.- | (1423765_._3_._peg_._1473 or 1423765_._3_._peg_._1474 or 1423765_._3_._peg_._2270) or (1423765_._3_._peg_._1476 or 1423765_._3_._peg_._2272) or (1423765_._3_._peg_._1475 or 1423765_._3_._peg_._2269) or (1423765_._3_._peg_._1478 or 1423765_._3_._peg_._2273) | -
D-galactose transport in via proton symport | H+ [extracellular] + Galactose [extracellular] ⇌ H+ [cytosol] + Galactose [cytosol] | several | - | 1423765_._3_._peg_._1551 | -
monosaccharide-transporting ATPase | H2O [cytosol] + ATP [cytosol] + Thyminose [extracellular] → ADP [cytosol] + Phosphate [cytosol] + H+ [cytosol] + Thyminose [cytosol] | several | 3.6.3.17 | 1423765_._3_._peg_._573 and 1423765_._3_._peg_._574 and 1423765_._3_._peg_._575 | -
L-lactate reversible transport via proton symport | H+ [extracellular] + L-Lactate [extracellular] ⇌ H+ [cytosol] + L-Lactate [cytosol] | several | - | 1423765_._3_._peg_._2386 | -
Isethionate transport via ABC system | H2O [cytosol] + ATP [cytosol] + Isethionate [extracellular] → ADP [cytosol] + Phosphate [cytosol] + H+ [cytosol] + Isethionate [cytosol] | several | - | 1423765_._3_._peg_._2244 | -
butanesulfonate transport via ABC system | H2O [cytosol] + ATP [cytosol] + butanesulfonate [extracellular] → ADP [cytosol] + Phosphate [cytosol] + H+ [cytosol] + butanesulfonate [cytosol] | several | - | 1423765_._3_._peg_._2244 | -
L-lysine reversible transport via proton symport | L-Lysine [extracellular] + H+ [extracellular] ⇌ L-Lysine [cytosol] + H+ [cytosol] | several | - | 1423765_._3_._peg_._1750 | -
Glycine betaine transport via ABC system | H2O [cytosol] + ATP [cytosol] + BET [extracellular] → ADP [cytosol] + Phosphate [cytosol] + H+ [cytosol] + BET [cytosol] | several | 3.A.1.12.- | ((1423765_._3_._peg_._1442 or 1423765_._3_._peg_._2635) and (1423765_._3_._peg_._1443 or 1423765_._3_._peg_._2635) and 1423765_._3_._peg_._2634) or 1423765_._3_._peg_._2634 | -
Gly-Try ABC transporters | H2O [cytosol] + ATP [cytosol] + Gly-Tyr [extracellular] → ADP [cytosol] + Phosphate [cytosol] + H+ [cytosol] + Gly-Tyr [cytosol] | several | 3.A.1.5.- | (1423765_._3_._peg_._1473 or 1423765_._3_._peg_._1474 or 1423765_._3_._peg_._2270) or (1423765_._3_._peg_._1476 or 1423765_._3_._peg_._2272) or (1423765_._3_._peg_._1475 or 1423765_._3_._peg_._2269) or (1423765_._3_._peg_._1478 or 1423765_._3_._peg_._2273) | -
ATP phosphohydrolase (ferric-ion-transporting) | H2O [cytosol] + ATP [cytosol] + fe3 [extracellular] → ADP [cytosol] + Phosphate [cytosol] + H+ [cytosol] + fe3 [cytosol] | several | 3.6.3.30, 7.2.2.e | - | -
Proton sodium antiport | H+ [cytosol] + Na+ [extracellular] ⇌ H+ [extracellular] + Na+ [cytosol] | several | - | 1423765_._3_._peg_._887 or (1423765_._3_._peg_._1073 or 1423765_._3_._peg_._1712 or 1423765_._3_._peg_._1994) or (1423765_._3_._peg_._1073 or 1423765_._3_._peg_._1712 or 1423765_._3_._peg_._1994) | -
manganese transport in via proton symport | Mn2+ [extracellular] + H+ [extracellular] → Mn2+ [cytosol] + H+ [cytosol] | several | 2.A.55.-.- | 1423765_._3_._peg_._1282 or 1423765_._3_._peg_._2683 | -
cobalt transport in/out via permease (no H+) | Co2+ [cytosol] ⇌ Co2+ [extracellular] | several | - | 1423765_._3_._peg_._493 | -
arsenobetaine transport in via ABC system | H2O [cytosol] + ATP [cytosol] + ARSENOBETAINE [extracellular] → ADP [cytosol] + Phosphate [cytosol] + H+ [cytosol] + ARSENOBETAINE [cytosol] | several | - | (1423765_._3_._peg_._1442 or 1423765_._3_._peg_._2635) and (1423765_._3_._peg_._1443 or 1423765_._3_._peg_._2635) and 1423765_._3_._peg_._2634 | -
L-methionine S-oxide transport via ABC system | H2O [cytosol] + ATP [cytosol] + L-Methionine S-oxide [extracellular] → ADP [cytosol] + Phosphate [cytosol] + H+ [cytosol] + L-Methionine S-oxide [cytosol] | several | - | (1423765_._3_._peg_._1939 or 1423765_._3_._peg_._1943) and 1423765_._3_._peg_._1940 | -
Mercury (Hg+2) ABC transporter | H2O [cytosol] + ATP [cytosol] + Hg2+ [cytosol] → ADP [cytosol] + Phosphate [cytosol] + H+ [cytosol] + Hg2+ [extracellular] | several | - | 1423765_._3_._peg_._1085 or 1423765_._3_._peg_._1644 or 1423765_._3_._peg_._2694 or 1423765_._3_._peg_._365 | -
oligopeptide-transporting ATPase | H2O [cytosol] + ATP [cytosol] + Ala-Leu [extracellular] → ADP [cytosol] + Phosphate [cytosol] + H+ [cytosol] + Ala-Leu [cytosol] | several | 3.6.3.23, 3.A.1.5.- | (1423765_._3_._peg_._1473 or 1423765_._3_._peg_._1474 or 1423765_._3_._peg_._2270) or (1423765_._3_._peg_._1476 or 1423765_._3_._peg_._2272) or (1423765_._3_._peg_._1475 or 1423765_._3_._peg_._2269) or (1423765_._3_._peg_._1478 or 1423765_._3_._peg_._2273) | -
cysteate transport via ABC system | H2O [cytosol] + ATP [cytosol] + L-Cysteate [extracellular] → ADP [cytosol] + Phosphate [cytosol] + H+ [cytosol] + L-Cysteate [cytosol] | several | - | 1423765_._3_._peg_._2244 | -
oligopeptide-transporting ATPase | H2O [cytosol] + ATP [cytosol] + gly-asp-L [extracellular] → ADP [cytosol] + Phosphate [cytosol] + H+ [cytosol] + gly-asp-L [cytosol] | several | 3.6.3.23 | (1423765_._3_._peg_._1473 or 1423765_._3_._peg_._1474 or 1423765_._3_._peg_._2270) or (1423765_._3_._peg_._1476 or 1423765_._3_._peg_._2272) or (1423765_._3_._peg_._1475 or 1423765_._3_._peg_._2269) or (1423765_._3_._peg_._1478 or 1423765_._3_._peg_._2273) | -
MOPS transport via ABC system | H2O [cytosol] + ATP [cytosol] + MOPS [extracellular] → ADP [cytosol] + Phosphate [cytosol] + H+ [cytosol] + MOPS [cytosol] | several | - | 1423765_._3_._peg_._2244 | -
Hypoxanthine ion-coupled transport | H+ [extracellular] + HYXN [extracellular] ⇌ H+ [cytosol] + HYXN [cytosol] | several | - | 1423765_._3_._peg_._2697 or 1423765_._3_._peg_._2795 | -
Crotono-betaine ABC transport | H2O [cytosol] + ATP [cytosol] + crotonobetaine [extracellular] → ADP [cytosol] + Phosphate [cytosol] + H+ [cytosol] + crotonobetaine [cytosol] | several | - | (1423765_._3_._peg_._1442 or 1423765_._3_._peg_._2635) and (1423765_._3_._peg_._1443 or 1423765_._3_._peg_._2635) and 1423765_._3_._peg_._2634 | -
sulfoacetate transport via ABC system | H2O [cytosol] + ATP [cytosol] + Sulfoacetate [extracellular] → ADP [cytosol] + Phosphate [cytosol] + H+ [cytosol] + Sulfoacetate [cytosol] | several | - | 1423765_._3_._peg_._2244 | -
Dipeptide transport via ABC system (gly-pro-L) | H2O [cytosol] + ATP [cytosol] + gly-pro-L [extracellular] → ADP [cytosol] + Phosphate [cytosol] + H+ [cytosol] + gly-pro-L [cytosol] | several | 3.A.1.5.- | (1423765_._3_._peg_._1473 or 1423765_._3_._peg_._1474 or 1423765_._3_._peg_._2270) or (1423765_._3_._peg_._1476 or 1423765_._3_._peg_._2272) or (1423765_._3_._peg_._1475 or 1423765_._3_._peg_._2269) or (1423765_._3_._peg_._1478 or 1423765_._3_._peg_._2273) | -
Gly-Leu ABC transporters | H2O [cytosol] + ATP [cytosol] + Gly-Leu [extracellular] → ADP [cytosol] + Phosphate [cytosol] + H+ [cytosol] + Gly-Leu [cytosol] | several | 3.A.1.5.- | (1423765_._3_._peg_._1473 or 1423765_._3_._peg_._1474 or 1423765_._3_._peg_._2270) or (1423765_._3_._peg_._1476 or 1423765_._3_._peg_._2272) or (1423765_._3_._peg_._1475 or 1423765_._3_._peg_._2269) or (1423765_._3_._peg_._1478 or 1423765_._3_._peg_._2273) | -
ABC-type manganese permease complex | H2O [cytosol] + ATP [cytosol] + Mn2+ [extracellular] → ADP [cytosol] + Phosphate [cytosol] + Mn2+ [cytosol] + H+ [cytosol] | several | 3.6.3.35, 3.A.1.15.-, 7.2.2.c | 1423765_._3_._peg_._2144 and 1423765_._3_._peg_._2145 and 1423765_._3_._peg_._2146 | -
O2 transport via diffusion | O2 [extracellular] ⇌ O2 [cytosol] | several | - | - | -
Dipeptide transport via ABC system (gly-glu) | H2O [cytosol] + ATP [cytosol] + gly-glu-L [extracellular] → ADP [cytosol] + Phosphate [cytosol] + H+ [cytosol] + gly-glu-L [cytosol] | several | - | (1423765_._3_._peg_._1473 or 1423765_._3_._peg_._1474 or 1423765_._3_._peg_._2270) or (1423765_._3_._peg_._1476 or 1423765_._3_._peg_._2272) or (1423765_._3_._peg_._1475 or 1423765_._3_._peg_._2269) or (1423765_._3_._peg_._1478 or 1423765_._3_._peg_._2273) | -
methanesulfonate transport via ABC system | H2O [cytosol] + ATP [cytosol] + methanesulfonate [extracellular] → ADP [cytosol] + Phosphate [cytosol] + H+ [cytosol] + methanesulfonate [cytosol] | several | - | 1423765_._3_._peg_._2244 | -
oligopeptide-transporting ATPase | H2O [cytosol] + ATP [cytosol] + Ala-Gln [extracellular] → ADP [cytosol] + Phosphate [cytosol] + H+ [cytosol] + Ala-Gln [cytosol] | several | 3.6.3.23, 3.A.1.5.- | (1423765_._3_._peg_._1473 or 1423765_._3_._peg_._1474 or 1423765_._3_._peg_._2270) or (1423765_._3_._peg_._1476 or 1423765_._3_._peg_._2272) or (1423765_._3_._peg_._1475 or 1423765_._3_._peg_._2269) or (1423765_._3_._peg_._1478 or 1423765_._3_._peg_._2273) | -
Uracil permease | H+ [extracellular] + Uracil [extracellular] ⇌ H+ [cytosol] + Uracil [cytosol] | several | 2.A.40.-.- | 1423765_._3_._peg_._2869 | -
Dipeptide transport via ABC system (met-ala) | H2O [cytosol] + ATP [cytosol] + met-L-ala-L [extracellular] → ADP [cytosol] + Phosphate [cytosol] + H+ [cytosol] + met-L-ala-L [cytosol] | several | 3.A.1.5.- | (1423765_._3_._peg_._1473 or 1423765_._3_._peg_._1474 or 1423765_._3_._peg_._2270) or (1423765_._3_._peg_._1476 or 1423765_._3_._peg_._2272) or (1423765_._3_._peg_._1475 or 1423765_._3_._peg_._2269) or (1423765_._3_._peg_._1478 or 1423765_._3_._peg_._2273) | -
Dipeptide transport via ABC system (gly-asn) | H2O [cytosol] + ATP [cytosol] + gly-asn-L [extracellular] → ADP [cytosol] + Phosphate [cytosol] + H+ [cytosol] + gly-asn-L [cytosol] | several | 3.A.1.5.- | (1423765_._3_._peg_._1473 or 1423765_._3_._peg_._1474 or 1423765_._3_._peg_._2270) or (1423765_._3_._peg_._1476 or 1423765_._3_._peg_._2272) or (1423765_._3_._peg_._1475 or 1423765_._3_._peg_._2269) or (1423765_._3_._peg_._1478 or 1423765_._3_._peg_._2273) | -
Potassium uptake | K+ [extracellular] ⇌ K+ [cytosol] | several | 1.A.1.-.- | 1423765_._3_._peg_._2716 | -
oligopeptide-transporting ATPase | H2O [cytosol] + ATP [cytosol] + Ala-His [extracellular] → ADP [cytosol] + Phosphate [cytosol] + H+ [cytosol] + Ala-His [cytosol] | several | 3.6.3.23, 3.A.1.5.- | (1423765_._3_._peg_._1473 or 1423765_._3_._peg_._1474 or 1423765_._3_._peg_._2270) or (1423765_._3_._peg_._1476 or 1423765_._3_._peg_._2272) or (1423765_._3_._peg_._1475 or 1423765_._3_._peg_._2269) or (1423765_._3_._peg_._1478 or 1423765_._3_._peg_._2273) | -
CO2 transporter via diffusion | CO2 [extracellular] ⇌ CO2 [cytosol] | several | - | - | -
Menaquinone transport | Menaquinone 7 [extracellular] → Menaquinone 7 [cytosol] | several | - | - | -
NMN permease | Nicotinamide ribonucleotide [extracellular] → Nicotinamide ribonucleotide [cytosol] | several | - | - | -
Thiamine transporter | H+ [extracellular] + Thiamin [extracellular] → H+ [cytosol] + Thiamin [cytosol] | several | - | - | -
L-tryptophan transport in via proton symport | L-Tryptophan [extracellular] + H+ [extracellular] → L-Tryptophan [cytosol] + H+ [cytosol] | several | 2.A.3.1.- | - | -
calcium transport in/out via proton antiporter | Ca2+ [extracellular] + H+ [cytosol] → Ca2+ [cytosol] + H+ [extracellular] | several | 2.A.19.-.- | - | -
Pantothenate sodium symporter | PAN [extracellular] + Na+ [extracellular] → PAN [cytosol] + Na+ [cytosol] | several | - | - | -
Heme transport via ABC system | H2O [cytosol] + ATP [cytosol] + Heme [extracellular] → ADP [cytosol] + Phosphate [cytosol] + Heme [cytosol] + H+ [cytosol] | several | - | - | -
riboflavin transport in via proton symport | H+ [extracellular] + Riboflavin [extracellular] → H+ [cytosol] + Riboflavin [cytosol] | several | - | - | -
L-valine transport in via proton symport | H+ [extracellular] + L-Valine [extracellular] → H+ [cytosol] + L-Valine [cytosol] | several | - | - | -
spermidine transport via ABC system | H2O [cytosol] + ATP [cytosol] + Spermidine [extracellular] → ADP [cytosol] + Phosphate [cytosol] + H+ [cytosol] + Spermidine [cytosol] | several | 3.6.3.31 | - | -
nonpolar-amino-acid-transporting ATPase | H2O [cytosol] + ATP [cytosol] + L-Isoleucine [extracellular] → ADP [cytosol] + Phosphate [cytosol] + H+ [cytosol] + L-Isoleucine [cytosol] | several | 3.6.3.22 | - | -
sulfate transport in via proton symport | Sulfate [extracellular] + H+ [extracellular] → Sulfate [cytosol] + H+ [cytosol] | several | 2.A.53.-.- | - | -
chlorideion transport out via diffusion | Cl- [extracellular] → Cl- [cytosol] | several | - | - | -
Octadecanoate transport via proton symport | H+ [extracellular] + ocdca [extracellular] → H+ [cytosol] + ocdca [cytosol] | several | - | - | -
folate transport via proton simport | H+ [extracellular] + Folate [extracellular] → H+ [cytosol] + Folate [cytosol] | several | - | - | -
Copper transport via ABC system | H2O [cytosol] + ATP [cytosol] + Cu2+ [extracellular] → ADP [cytosol] + Phosphate [cytosol] + Cu2+ [cytosol] + H+ [cytosol] | several | - | 1423765_._3_._peg_._1085 or 1423765_._3_._peg_._1644 or 1423765_._3_._peg_._2694 or 1423765_._3_._peg_._365 | -
Copper-transporting ATPase | H2O [cytosol] + ATP [cytosol] + Cu2+ [cytosol] → ADP [cytosol] + Phosphate [cytosol] + Cu2+ [extracellular] + H+ [cytosol] | several | 3.6.3.-, 3.6.3.4, 3.A.3.-.- | 1423765_._3_._peg_._1085 or 1423765_._3_._peg_._1644 or 1423765_._3_._peg_._2694 or 1423765_._3_._peg_._365 | -
NADH dehydrogenase (menaquinone-8 & 2 protons) | NADH [cytosol] + 3 H+ [cytosol] + Menaquinone 8 [cytosol] → NAD [cytosol] + 2 H+ [extracellular] + Menaquinol 8 [cytosol] | several | 1.6.5.3 | 1423765_._3_._peg_._1070 | -
cytochrome oxidase bd (menaquinol-8: 2 protons) | 0.5 O2 [cytosol] + 2 H+ [cytosol] + Menaquinol 8 [cytosol] → H2O [cytosol] + 2 H+ [extracellular] + Menaquinone 8 [cytosol] | several | - | 1423765_._3_._peg_._1215 or 1423765_._3_._peg_._1216 | -
Mg2+-importing ATPase | H2O [cytosol] + ATP [cytosol] + Mg [extracellular] → ADP [cytosol] + Phosphate [cytosol] + H+ [cytosol] + Mg [cytosol] | several | 3.6.3.2, 7.2.2.m | - | -
magnesium transport in/out via permease (no H+) | Mg [cytosol] ⇌ Mg [extracellular] | several | 1.A.35.-.- | 1423765_._3_._peg_._493 | -
monosaccharide-transporting ATPase | H2O [cytosol] + ATP [cytosol] + D-Ribose [extracellular] → ADP [cytosol] + Phosphate [cytosol] + H+ [cytosol] + D-Ribose [cytosol] | several | 3.6.3.17 | (1423765_._3_._peg_._573 and 1423765_._3_._peg_._574 and 1423765_._3_._peg_._575) or 1423765_._3_._peg_._578 | -
D-ribose transport out via ABC system | H2O [cytosol] + ATP [cytosol] + D-Ribose [cytosol] → ADP [cytosol] + Phosphate [cytosol] + H+ [cytosol] + D-Ribose [extracellular] | several | 3.A.1.2.- | 1423765_._3_._peg_._573 and 1423765_._3_._peg_._574 and 1423765_._3_._peg_._575 | -

Genes: 1423765_._3_._peg_._1215, 1423765_._3_._peg_._1939, 1423765_._3_._peg_._1943, 1423765_._3_._peg_._1940, 1423765_._3_._peg_._1085, 1423765_._3_._peg_._1644, 1423765_._3_._peg_._2694, 1423765_._3_._peg_._365, 1423765_._3_._peg_._1473, 1423765_._3_._peg_._1474, 1423765_._3_._peg_._2270, 1423765_._3_._peg_._1476, 1423765_._3_._peg_._2272, 1423765_._3_._peg_._1475, 1423765_._3_._peg_._2269, 1423765_._3_._peg_._1478, 1423765_._3_._peg_._2273, 1423765_._3_._peg_._1359, 1423765_._3_._peg_._1903, 1423765_._3_._peg_._2252, 1423765_._3_._peg_._2659, 1423765_._3_._peg_._2661, 1423765_._3_._peg_._482, 1423765_._3_._peg_._553, 1423765_._3_._peg_._77, 1423765_._3_._peg_._78, 1423765_._3_._peg_._1634, 1423765_._3_._peg_._1099, 1423765_._3_._peg_._646, 1423765_._3_._peg_._647, 1423765_._3_._peg_._2304, 1423765_._3_._peg_._2307, 1423765_._3_._peg_._2305, 1423765_._3_._peg_._982, 1423765_._3_._peg_._983, 1423765_._3_._peg_._1551, 1423765_._3_._peg_._2755, 1423765_._3_._peg_._2769, 1423765_._3_._peg_._1233, 1423765_._3_._peg_._1234, 1423765_._3_._peg_._2380, 1423765_._3_._peg_._2244, 1423765_._3_._peg_._1396, 1423765_._3_._peg_._2595, 1423765_._3_._peg_._1692, 1423765_._3_._peg_._909, 1423765_._3_._peg_._1693, 1423765_._3_._peg_._908, 1423765_._3_._peg_._1694, 1423765_._3_._peg_._907, 1423765_._3_._peg_._1695, 1423765_._3_._peg_._1696, 1423765_._3_._peg_._906, 1423765_._3_._peg_._1216, 1423765_._3_._peg_._1182, 1423765_._3_._peg_._2230, 1423765_._3_._peg_._1070, 1423765_._3_._peg_._1862, 1423765_._3_._peg_._2205, 1423765_._3_._peg_._483, 1423765_._3_._peg_._1126, 1423765_._3_._peg_._473, 1423765_._3_._peg_._2863, 1423765_._3_._peg_._472, 1423765_._3_._peg_._2862, 1423765_._3_._peg_._1469, 1423765_._3_._peg_._1887, 1423765_._3_._peg_._1888, 1423765_._3_._peg_._912, 1423765_._3_._peg_._1442, 1423765_._3_._peg_._2635, 1423765_._3_._peg_._1443, 1423765_._3_._peg_._2634, 1423765_._3_._peg_._1030, 1423765_._3_._peg_._694, 1423765_._3_._peg_._1896, 1423765_._3_._peg_._2351, 1423765_._3_._peg_._2355, 1423765_._3_._peg_._920, 1423765_._3_._peg_._1897, 1423765_._3_._peg_._919, 1423765_._3_._peg_._2591, 1423765_._3_._peg_._918, 1423765_._3_._peg_._573, 1423765_._3_._peg_._574, 1423765_._3_._peg_._575, 1423765_._3_._peg_._2386, 1423765_._3_._peg_._1750, 1423765_._3_._peg_._887, 1423765_._3_._peg_._1073, 1423765_._3_._peg_._1712, 1423765_._3_._peg_._1994, 1423765_._3_._peg_._1282, 1423765_._3_._peg_._2683, 1423765_._3_._peg_._493, 1423765_._3_._peg_._2658, 1423765_._3_._peg_._1093, 1423765_._3_._peg_._1352, 1423765_._3_._peg_._2774, 1423765_._3_._peg_._460, 1423765_._3_._peg_._578, 1423765_._3_._peg_._2697, 1423765_._3_._peg_._2795, 1423765_._3_._peg_._2144, 1423765_._3_._peg_._2145, 1423765_._3_._peg_._2146, 1423765_._3_._peg_._2869, 1423765_._3_._peg_._2716, 1423765_._3_._peg_._1046, 1423765_._3_._peg_._1112, 1423765_._3_._peg_._1134, 1423765_._3_._peg_._1322, 1423765_._3_._peg_._1347, 1423765_._3_._peg_._1426, 1423765_._3_._peg_._1527, 1423765_._3_._peg_._1586, 1423765_._3_._peg_._1597, 1423765_._3_._peg_._1615, 1423765_._3_._peg_._2215, 1423765_._3_._peg_._2249, 1423765_._3_._peg_._2250, 1423765_._3_._peg_._2255, 1423765_._3_._peg_._2257, 1423765_._3_._peg_._2260, 1423765_._3_._peg_._25, 1423765_._3_._peg_._2612, 1423765_._3_._peg_._2763, 1423765_._3_._peg_._416, 1423765_._3_._peg_._666, 1423765_._3_._peg_._688, 1423765_._3_._peg_._700, 1423765_._3_._peg_._1587, 1423765_._3_._peg_._704, 1423765_._3_._peg_._1584, 1423765_._3_._peg_._667, 1423765_._3_._peg_._705